# Metabolic pathways - Aeromonas hydrophila AH10 (part 9 of 9)
KEGG pathway ahi01100
Organism: Aeromonas hydrophila AH10 (Prokaryotes > Bacteria > other Gammaproteobacteria > Aeromonas)
Derived from the reference map by orthology, which does not show that the pathway is active here.

[Further reactions]
Ethanol <=> Acetaldehyde. Ethanol + NAD+ <=> Acetaldehyde + NADH + H+ (R00754, EC 1.1.1.1). Catalysed by S-(hydroxymethyl)glutathione dehydrogenase / alcohol dehydrogenase: VU14_21410; acetaldehyde dehydrogenase / alcohol dehydrogenase: VU14_08670; alcohol dehydrogenase: VU14_15280.
Maltose 6'-phosphate <=> D-Glucose 6-phosphate. H2O + Maltose 6'-phosphate <=> D-Glucose + D-Glucose 6-phosphate (R00838, EC 3.2.1.122). Catalysed by maltose-6'-phosphate glucosidase: VU14_21910.
D-Ribose <=> D-Ribose 5-phosphate. ATP + D-Ribose <=> ADP + D-Ribose 5-phosphate (R01051, EC 2.7.1.15). Catalysed by ribokinase: VU14_11605.
ADP-ribose <=> D-Ribose 5-phosphate. ADP-ribose + H2O <=> AMP + D-Ribose 5-phosphate (R01054, EC 3.6.1.13, 3.6.1.-). Catalysed by ADP-ribose diphosphatase: nudF (VU14_02875); ADP compounds hydrolase: VU14_19580.
Histamine <=> L-Histidine. L-Histidine <=> Histamine + CO2 (R01167, EC 4.1.1.22). Catalysed by histidine decarboxylase: VU14_00745.
Butanal <=> Butanoyl-CoA. Butanal + CoA + NAD+ <=> Butanoyl-CoA + NADH + H+ (R01172, EC 1.2.1.10). Catalysed by acetaldehyde dehydrogenase (acetylating): VU14_16030; acetaldehyde dehydrogenase / alcohol dehydrogenase: VU14_08670.
O-Acetyl-L-homoserine <=> L-Homocysteine. O-Acetyl-L-homoserine + Hydrogen sulfide <=> L-Homocysteine + Acetate (R01287, EC 2.5.1.49). Catalysed by O-acetylhomoserine (thiol)-lyase: VU14_19950.
5-Methylcytosine <=> Thymine. 5-Methylcytosine + H2O <=> Thymine + Ammonia (R01411, EC 3.5.4.1). Catalysed by cytosine/creatinine deaminase: VU14_22075.
Cob(I)alamin <=> Cobamide coenzyme. ATP + Cob(I)alamin <=> Triphosphate + Cobamide coenzyme (R01492, EC 2.5.1.17). Catalysed by cob(I)alamin adenosyltransferase: VU14_00915, VU14_13455.
Deoxycytidine <=> dCMP. dCMP + H2O <=> Deoxycytidine + Orthophosphate (R01664, EC 3.1.3.5, 3.1.3.89, 3.1.3.-). Catalysed by 5'-nucleotidase: VU14_05880, VU14_12650; 5'-nucleotidase: VU14_08485; 5'/3'-nucleotidase: VU14_18370; 5'-deoxynucleotidase: VU14_09665; pyrimidine 5'-nucleotidase: VU14_11970; 5'-nucleotidase / UDP-sugar diphosphatase: VU14_17470.
Pyridoxal <=> Pyridoxamine. Pyridoxamine + H2O + Oxygen <=> Pyridoxal + Ammonia + Hydrogen peroxide (R01710, EC 1.4.3.5). Catalysed by pyridoxamine 5'-phosphate oxidase: VU14_15475.
Pyridoxal <=> Pyridoxine. Pyridoxine + Oxygen <=> Pyridoxal + Hydrogen peroxide (R01711, EC 1.4.3.5). Catalysed by pyridoxamine 5'-phosphate oxidase: VU14_15475.
(R)-S-Lactoylglutathione <=> (R)-Lactate. (R)-S-Lactoylglutathione + H2O <=> Glutathione + (R)-Lactate (R01736, EC 3.1.2.6). Catalysed by hydroxyacylglutathione hydrolase: VU14_11110, VU14_14725.
O-Acetyl-L-homoserine <=> L-Homoserine. Acetyl-CoA + L-Homoserine <=> CoA + O-Acetyl-L-homoserine (R01776, EC 2.3.1.31). Catalysed by homoserine O-succinyltransferase/O-acetyltransferase: VU14_20035.
D-Glucosamine <=> D-Glucosamine 6-phosphate. ATP + D-Glucosamine <=> ADP + D-Glucosamine 6-phosphate (R01961, EC 2.7.1.8). Catalysed by glucosamine kinase: VU14_06170.
O-Acetyl-L-homoserine <=> L-Homocysteine. O-Acetyl-L-homoserine + Thiosulfate + Thioredoxin + H+ <=> L-Homocysteine + Sulfite + Thioredoxin disulfide + Acetate (R02026). Catalysed by cystathionine gamma-synthase: VU14_19550; O-acetylhomoserine (thiol)-lyase: VU14_19950.
Mannitol <=> D-Mannitol 1-phosphate. D-Mannitol 1-phosphate + H2O <=> Mannitol + Orthophosphate (R02167, EC 3.1.3.22). Catalysed by mannitol-1-/sugar-/sorbitol-6-phosphatase: VU14_05485; mannitol-1-/sugar-/sorbitol-6-/2-deoxyglucose-6-phosphatase: VU14_09990.
D-Mannitol 1-phosphate <=> D-Fructose 6-phosphate. D-Mannitol 1-phosphate + NAD+ <=> D-Fructose 6-phosphate + NADH + H+ (R00758, EC 1.1.1.17). Catalysed by mannitol-1-phosphate 5-dehydrogenase: VU14_19745.
(S)-Lactaldehyde <=> Methylglyoxal. (S)-Lactaldehyde + NAD+ <=> Methylglyoxal + NADH + H+ (R10715, EC 1.1.1.6). Catalysed by glycerol dehydrogenase: gldA, VU14_12120.
Nicotinamide-beta-riboside <=> Nicotinamide. Nicotinamide-beta-riboside + Orthophosphate <=> Nicotinamide + alpha-D-Ribose 1-phosphate (R02294, EC 2.4.2.1). Catalysed by purine-nucleoside phosphorylase: VU14_17720; purine-nucleoside phosphorylase: deoD.
Nicotinamide-beta-riboside <=> Nicotinamide D-ribonucleotide. Nicotinamide D-ribonucleotide + H2O <=> Nicotinamide-beta-riboside + Orthophosphate (R02323, EC 3.1.3.5). Catalysed by 5'-nucleotidase: VU14_05880, VU14_12650; 5'-nucleotidase: VU14_08485; 5'/3'-nucleotidase: VU14_18370; 5'-nucleotidase / UDP-sugar diphosphatase: VU14_17470.
Nicotinamide D-ribonucleotide <=> NAD+. NAD+ + H2O <=> AMP + Nicotinamide D-ribonucleotide (R00103, EC 3.6.1.22, 3.6.1.9). Catalysed by NAD+ diphosphatase: nudC; nucleoside triphosphate diphosphatase: mazG.
Nicotinamide D-ribonucleotide <=> NAD+. ATP + Nicotinamide D-ribonucleotide <=> Diphosphate + NAD+ (R00137, EC 2.7.7.18). Catalysed by nicotinate-nucleotide adenylyltransferase: VU14_05400.
Nicotinamide D-ribonucleotide <=> Nicotinate D-ribonucleotide. Nicotinamide D-ribonucleotide + H2O <=> Nicotinate D-ribonucleotide + Ammonia (R02322, EC 3.5.1.42). Catalysed by nicotinamide-nucleotide amidase: VU14_03110.
Deoxycytidine <=> Deoxyuridine. Deoxycytidine + H2O <=> Deoxyuridine + Ammonia (R02485, EC 3.5.4.5). Catalysed by cytidine deaminase: VU14_12755.
Deoxyuridine <=> dUMP. ATP + Deoxyuridine <=> ADP + dUMP (R02099, EC 2.7.1.21). Catalysed by thymidine kinase: VU14_13440.
Deoxyuridine <=> dUMP. dUMP + H2O <=> Deoxyuridine + Orthophosphate (R02102, EC 3.1.3.5, 3.1.3.89, 3.1.3.-). Catalysed by 5'-nucleotidase: VU14_05880, VU14_12650; 5'-nucleotidase: VU14_08485; 5'/3'-nucleotidase: VU14_18370; 5'-deoxynucleotidase: VU14_09665; pyrimidine 5'-nucleotidase: VU14_11970; 5'-nucleotidase / UDP-sugar diphosphatase: VU14_17470.
Deoxyuridine <=> Uracil. Deoxyuridine + Orthophosphate <=> Uracil + 2-Deoxy-D-ribose 1-phosphate (R02484, EC 2.4.2.3, 2.4.2.4, 2.4.2.1). Catalysed by uridine phosphorylase: VU14_05815, VU14_15275; thymidine phosphorylase: VU14_03255; purine-nucleoside phosphorylase: VU14_17720; purine-nucleoside phosphorylase: deoD.
(R)-S-Lactoylglutathione <=> Methylglyoxal. (R)-S-Lactoylglutathione <=> Glutathione + Methylglyoxal (R02530, EC 4.4.1.5). Catalysed by lactoylglutathione lyase: VU14_01790, VU14_08550, VU14_08920.
Mannitol <=> D-Mannitol 1-phosphate. Protein N(pi)-phospho-L-histidine + Mannitol <=> Protein histidine + D-Mannitol 1-phosphate (R02704, EC 2.7.1.197). Catalysed by mannitol PTS system EIICBA or EIICB component: VU14_19740.
beta-D-Fructose 6-phosphate <=> alpha-D-Glucose 6-phosphate. alpha-D-Glucose 6-phosphate <=> beta-D-Fructose 6-phosphate (R02740, EC 5.3.1.9). Catalysed by glucose-6-phosphate isomerase: pgi; glucose-6-phosphate isomerase, archaeal: VU14_11765.
2-Deoxy-D-ribose 1-phosphate <=> 2-Deoxy-D-ribose 5-phosphate (R02749, EC 5.4.2.7). Catalysed by phosphopentomutase: VU14_03260.
2-Deoxy-D-ribose 5-phosphate <=> D-Glyceraldehyde 3-phosphate. 2-Deoxy-D-ribose 5-phosphate <=> D-Glyceraldehyde 3-phosphate + Acetaldehyde (R01066, EC 4.1.2.4). Catalysed by deoxyribose-phosphate aldolase: VU14_03250, VU14_17710.
2-Deoxy-D-ribose 5-phosphate <=> Deoxyribose. 2-Deoxy-D-ribose 5-phosphate + ADP <=> Deoxyribose + ATP (R02750, EC 2.7.1.15). Catalysed by ribokinase: VU14_11605.
3-Oxoacyl-[acyl-carrier protein] <=> (3R)-3-Hydroxyacyl-[acyl-carrier protein]. (3R)-3-Hydroxyacyl-[acyl-carrier protein] + NADP+ <=> 3-Oxoacyl-[acyl-carrier protein] + NADPH + H+ (R02767, EC 1.1.1.100). Catalysed by 3-oxoacyl-[acyl-carrier protein] reductase: fabG.
(3R)-3-Hydroxyacyl-[acyl-carrier protein] <=> trans-2,3-Dehydroacyl-[acyl-carrier protein]. (3R)-3-Hydroxyacyl-[acyl-carrier protein] <=> trans-2,3-Dehydroacyl-[acyl-carrier protein] + H2O (R10208, EC 4.2.1.59). Catalysed by 3-hydroxyacyl-[acyl-carrier protein] dehydratase / trans-2-decenoyl-[acyl-carrier protein] isomerase: VU14_11445; 3-hydroxyacyl-[acyl-carrier-protein] dehydratase: VU14_16755.
UDP-N-acetylmuramoyl-L-alanine <=> UDP-N-acetylmuramoyl-L-alanyl-D-glutamate. ATP + UDP-N-acetylmuramoyl-L-alanine + D-Glutamate <=> ADP + Orthophosphate + UDP-N-acetylmuramoyl-L-alanyl-D-glutamate (R02783, EC 6.3.2.9). Catalysed by UDP-N-acetylmuramoylalanine--D-glutamate ligase: murD (VU14_02270).
UDP-N-acetylmuramoyl-L-alanyl-gamma-D-glutamyl-L-lysine <=> UDPMurNAc(oyl-L-Ala-D-gamma-Glu-L-Lys-D-Ala-D-Ala). ATP + UDP-N-acetylmuramoyl-L-alanyl-gamma-D-glutamyl-L-lysine + D-Alanyl-D-alanine <=> ADP + Orthophosphate + UDPMurNAc(oyl-L-Ala-D-gamma-Glu-L-Lys-D-Ala-D-Ala) (R04573, EC 6.3.2.10). Catalysed by UDP-N-acetylmuramoyl-tripeptide--D-alanyl-D-alanine ligase: murF.
UDPMurNAc(oyl-L-Ala-D-gamma-Glu-L-Lys-D-Ala-D-Ala) <=> MurAc(oyl-L-Ala-D-gamma-Glu-L-Lys-D-Ala-D-Ala)-diphospho-undecaprenol. UDPMurNAc(oyl-L-Ala-D-gamma-Glu-L-Lys-D-Ala-D-Ala) + di-trans,poly-cis-Undecaprenyl phosphate <=> UMP + MurAc(oyl-L-Ala-D-gamma-Glu-L-Lys-D-Ala-D-Ala)-diphospho-undecaprenol (R05629, EC 2.7.8.13). Catalysed by phospho-N-acetylmuramoyl-pentapeptide-transferase: VU14_02265.
MurAc(oyl-L-Ala-D-gamma-Glu-L-Lys-D-Ala-D-Ala)-diphospho-undecaprenol <=> Undecaprenyl-diphospho-N-acetylmuramoyl-(N-acetylglucosamine)-L-alanyl-gamma-D-glutamyl-L-lysyl-D-alanyl-D-alanine. MurAc(oyl-L-Ala-D-gamma-Glu-L-Lys-D-Ala-D-Ala)-diphospho-undecaprenol + UDP-N-acetyl-alpha-D-glucosamine <=> Undecaprenyl-diphospho-N-acetylmuramoyl-(N-acetylglucosamine)-L-alanyl-gamma-D-glutamyl-L-lysyl-D-alanyl-D-alanine + UDP (R05662, EC 2.4.1.227). Catalysed by UDP-N-acetylglucosamine--N-acetylmuramyl-(pentapeptide) pyrophosphoryl-undecaprenol N-acetylglucosamine transferase: murG.
XTP <=> Xanthosine 5'-phosphate. XTP + H2O <=> Xanthosine 5'-phosphate + Diphosphate (R02720, EC 3.6.1.66). Catalysed by XTP/dITP diphosphohydrolase: VU14_18275.
Pantetheine <=> Pantetheine 4'-phosphate. ATP + Pantetheine <=> ADP + Pantetheine 4'-phosphate (R02971, EC 2.7.1.33). Catalysed by type I pantothenate kinase: VU14_01465.
UDP-N-acetylmuramoyl-L-alanine <=> UDP-N-acetylmuramate. ATP + UDP-N-acetylmuramate + L-Alanine <=> ADP + Orthophosphate + UDP-N-acetylmuramoyl-L-alanine (R03193, EC 6.3.2.8). Catalysed by UDP-N-acetylmuramate--alanine ligase: murC (VU14_02285).
O-Acetyl-L-homoserine <=> L-Cystathionine. O-Acetyl-L-homoserine + L-Cysteine <=> L-Cystathionine + Acetate (R03217, EC 2.5.1.48). Catalysed by cystathionine gamma-synthase: VU14_19550.
2',3'-Cyclic AMP <=> 3'-AMP. 2',3'-Cyclic AMP + H2O <=> 3'-AMP (R03537, EC 3.1.4.16). Catalysed by 2',3'-cyclic-nucleotide 2'-phosphodiesterase / 3'-nucleotidase: cpdB (VU14_19700).
3'-AMP <=> Adenosine. 3'-AMP + H2O <=> Adenosine + Orthophosphate (R01562, EC 3.1.3.6). Catalysed by 2',3'-cyclic-nucleotide 2'-phosphodiesterase / 3'-nucleotidase: cpdB; 5'/3'-nucleotidase: VU14_18370.
2',3'-Cyclic UMP <=> 3'-UMP. 2',3'-Cyclic UMP + H2O <=> 3'-UMP (R03538, EC 3.1.4.16). Catalysed by 2',3'-cyclic-nucleotide 2'-phosphodiesterase / 3'-nucleotidase: cpdB.
3'-UMP <=> Uridine. 3'-UMP + H2O <=> Uridine + Orthophosphate (R01877, EC 3.1.3.6). Catalysed by 2',3'-cyclic-nucleotide 2'-phosphodiesterase / 3'-nucleotidase: cpdB; 5'/3'-nucleotidase: VU14_18370.
Carbamate <=> Carbamoyl phosphate. ATP + Carbamate <=> ADP + Carbamoyl phosphate (R01395, EC 2.7.2.2, 6.3.5.5). Catalysed by carbamate kinase: VU14_01205, VU14_07105, VU14_10215; carbamoyl-phosphate synthase large subunit: carB; carbamoyl-phosphate synthase small subunit: VU14_08110.
L-Selenocysteine <=> L-Alanine + Hydrogen selenide. L-Selenocysteine + Reduced acceptor <=> Hydrogen selenide + L-Alanine + Acceptor (R03599, EC 4.4.1.16). Catalysed by cysteine desulfurase / selenocysteine lyase: VU14_00615.
Hydrogen selenide <=> Selenophosphoric acid. ATP + Hydrogen selenide + H2O <=> AMP + Selenophosphoric acid + Orthophosphate (R03595, EC 2.7.9.3). Catalysed by selenide, water dikinase: VU14_11120.
Selenophosphoric acid <=> L-Selenocysteinyl-tRNA(Sec). L-Seryl-tRNA(Sec) + Selenophosphoric acid <=> L-Selenocysteinyl-tRNA(Sec) + Orthophosphate (R08219, EC 2.9.1.1). Catalysed by L-seryl-tRNA(Ser) seleniumtransferase: VU14_02120, VU14_09275.
Glutaminyl-tRNA <=> L-Glutamine. ATP + L-Glutamine + tRNA(Gln) <=> AMP + Diphosphate + Glutaminyl-tRNA (R03652, EC 6.1.1.18). Catalysed by glutaminyl-tRNA synthetase: VU14_14915.
2',3'-Cyclic CMP <=> 3'-CMP. 2',3'-Cyclic CMP + H2O <=> 3'-CMP (R03929, EC 3.1.4.16). Catalysed by 2',3'-cyclic-nucleotide 2'-phosphodiesterase / 3'-nucleotidase: cpdB.
3'-CMP <=> Cytidine. 3'-CMP + H2O <=> Cytidine + Orthophosphate (R02370, EC 3.1.3.6). Catalysed by 2',3'-cyclic-nucleotide 2'-phosphodiesterase / 3'-nucleotidase: cpdB; 5'/3'-nucleotidase: VU14_18370.
3-Hydroxyisovaleryl-CoA <=> 3-Methylcrotonyl-CoA. 3-Hydroxyisovaleryl-CoA <=> 3-Methylcrotonyl-CoA + H2O (R04137, EC 4.2.1.17). Catalysed by 3-hydroxyacyl-CoA dehydrogenase / enoyl-CoA hydratase / 3-hydroxybutyryl-CoA epimerase: fadJ; 3-hydroxyacyl-CoA dehydrogenase / enoyl-CoA hydratase / 3-hydroxybutyryl-CoA epimerase / enoyl-CoA isomerase: fadB.
2-Aminoethylphosphonate <=> Phosphonoacetaldehyde. 2-Aminoethylphosphonate + Pyruvate <=> Phosphonoacetaldehyde + L-Alanine (R04152, EC 2.6.1.37). Catalysed by 2-aminoethylphosphonate-pyruvate transaminase: VU14_12540.
Globoside <=> alpha-D-Galactosyl-(1->4)-beta-D-galactosyl-(1->4)-beta-D-glucosyl-(1<->1)-ceramide. alpha-D-Galactosyl-(1->4)-beta-D-galactosyl-(1->4)-beta-D-glucosyl-(1<->1)-ceramide + N-Acetyl-D-galactosamine <=> Globoside + H2O (R04184, EC 3.2.1.52). Catalysed by hexosaminidase: VU14_06165, VU14_14920.
alpha-D-Galactosyl-(1->4)-beta-D-galactosyl-(1->4)-beta-D-glucosyl-(1<->1)-ceramide <=> Lactosylceramide. alpha-D-Galactosyl-(1->4)-beta-D-galactosyl-(1->4)-beta-D-glucosyl-(1<->1)-ceramide + H2O <=> D-Galactose + Lactosylceramide (R03618, EC 3.2.1.22). Catalysed by alpha-galactosidase: VU14_12740.
(2S,3S)-3-Hydroxy-2-methylbutanoyl-CoA <=> 2-Methylacetoacetyl-CoA. (2S,3S)-3-Hydroxy-2-methylbutanoyl-CoA + NAD+ <=> 2-Methylacetoacetyl-CoA + NADH + H+ (R04203, EC 1.1.1.35). Catalysed by 3-hydroxyacyl-CoA dehydrogenase / enoyl-CoA hydratase / 3-hydroxybutyryl-CoA epimerase: fadJ; 3-hydroxyacyl-CoA dehydrogenase / enoyl-CoA hydratase / 3-hydroxybutyryl-CoA epimerase / enoyl-CoA isomerase: fadB.
(2S,3S)-3-Hydroxy-2-methylbutanoyl-CoA <=> 2-Methylbut-2-enoyl-CoA. (2S,3S)-3-Hydroxy-2-methylbutanoyl-CoA <=> 2-Methylbut-2-enoyl-CoA + H2O (R04204, EC 4.2.1.17). Catalysed by 3-hydroxyacyl-CoA dehydrogenase / enoyl-CoA hydratase / 3-hydroxybutyryl-CoA epimerase: fadJ; 3-hydroxyacyl-CoA dehydrogenase / enoyl-CoA hydratase / 3-hydroxybutyryl-CoA epimerase / enoyl-CoA isomerase: fadB.
N-Acetyl-D-galactosaminyl-(N-acetylneuraminyl)-D-galactosyl-D-glucosylceramide <=> GM3. N-Acetyl-D-galactosaminyl-(N-acetylneuraminyl)-D-galactosyl-D-glucosylceramide + H2O <=> GM3 + N-Acetyl-D-galactosamine (R04586, EC 3.2.1.52). Catalysed by hexosaminidase: VU14_06165, VU14_14920.
L-Selenocysteine <=> L-Selenocystathionine. O-Phosphorylhomoserine + L-Selenocysteine <=> L-Selenocystathionine + Orthophosphate (R04944, EC 2.5.1.48). Catalysed by cystathionine gamma-synthase: VU14_19550.
L-Selenocystathionine <=> Selenohomocysteine. L-Selenocystathionine + H2O <=> Selenohomocysteine + Ammonia + Pyruvate (R04941, EC 4.4.1.13). Catalysed by cysteine-S-conjugate beta-lyase: VU14_06120, VU14_15365.
Selenohomocysteine <=> L-Selenomethionine. Selenohomocysteine + 5-Methyltetrahydropteroyltri-L-glutamate <=> L-Selenomethionine + Tetrahydropteroyltri-L-glutamate (R09365, EC 2.1.1.13, 2.1.1.14). Catalysed by 5-methyltetrahydrofolate--homocysteine methyltransferase: VU14_20330; 5-methyltetrahydropteroyltriglutamate--homocysteine methyltransferase: VU14_12450.
L-Selenomethionine <=> Methaneselenol. L-Selenomethionine + H2O <=> Methaneselenol + Ammonia + 2-Oxobutanoate (R04770, EC 4.4.1.11). Catalysed by methionine-gamma-lyase: VU14_12495.
L-Selenomethionine <=> Selenomethionyl-tRNA(Met). ATP + L-Selenomethionine + tRNA(Met) <=> AMP + Diphosphate + Selenomethionyl-tRNA(Met) (R04773, EC 6.1.1.10). Catalysed by methionyl-tRNA synthetase: metG (VU14_11155).
L-Selenocysteine <=> L-Selenocystathionine. O-Succinyl-L-homoserine + L-Selenocysteine <=> L-Selenocystathionine + Succinate (R04946, EC 2.5.1.48). Catalysed by cystathionine gamma-synthase: VU14_19550.
GA2 <=> Lactosylceramide. GA2 + H2O <=> Lactosylceramide + N-Acetyl-D-galactosamine (R03492, EC 3.2.1.52). Catalysed by hexosaminidase: VU14_06165, VU14_14920.
2',3'-Cyclic GMP <=> Guanosine 3'-phosphate. 2',3'-Cyclic GMP + H2O <=> Guanosine 3'-phosphate (R05135, EC 3.1.4.16). Catalysed by 2',3'-cyclic-nucleotide 2'-phosphodiesterase / 3'-nucleotidase: cpdB.
Guanosine 3'-phosphate <=> Guanosine. Guanosine 3'-phosphate + H2O <=> Guanosine + Orthophosphate (R02148, EC 3.1.3.6). Catalysed by 2',3'-cyclic-nucleotide 2'-phosphodiesterase / 3'-nucleotidase: cpdB; 5'/3'-nucleotidase: VU14_18370.
trans-3-Chloroallyl aldehyde <=> trans-3-Chloro-2-propene-1-ol. trans-3-Chloro-2-propene-1-ol + NAD+ <=> trans-3-Chloroallyl aldehyde + NADH + H+ (R05233, EC 1.1.1.1). Catalysed by S-(hydroxymethyl)glutathione dehydrogenase / alcohol dehydrogenase: VU14_21410; acetaldehyde dehydrogenase / alcohol dehydrogenase: VU14_08670; alcohol dehydrogenase: VU14_15280.
cis-3-Chloroallyl aldehyde <=> cis-3-Chloro-2-propene-1-ol. cis-3-Chloro-2-propene-1-ol + NAD+ <=> cis-3-Chloroallyl aldehyde + NADH + H+ (R05234, EC 1.1.1.1). Catalysed by S-(hydroxymethyl)glutathione dehydrogenase / alcohol dehydrogenase: VU14_21410; acetaldehyde dehydrogenase / alcohol dehydrogenase: VU14_08670; alcohol dehydrogenase: VU14_15280.
Reduced riboflavin <=> Riboflavin. Reduced riboflavin + NADP+ <=> Riboflavin + NADPH + H+ (R05707, EC 1.5.1.41). Catalysed by NAD(P)H-flavin reductase: fre.
L-Allothreonine <=> Glycine. L-Allothreonine <=> Glycine + Acetaldehyde (R06171, EC 4.1.2.49). Catalysed by L-allo-threonine aldolase: VU14_13575.
(R)-Lipoate <=> Lipoyl-AMP. ATP + (R)-Lipoate <=> Diphosphate + Lipoyl-AMP (R07770, EC 6.3.1.20). Catalysed by lipoate---protein ligase: lplA.
N-Acetyl-D-galactosamine <=> N-Acetyl-D-galactosamine 6-phosphate. N-Acetyl-D-galactosamine + Protein N(pi)-phospho-L-histidine <=> N-Acetyl-D-galactosamine 6-phosphate + Protein histidine (R08366, EC 2.7.1.-). Catalysed by N-acetylgalactosamine PTS system EIIA component: VU14_18465; N-acetylgalactosamine PTS system EIIB component: VU14_18450; N-acetylgalactosamine PTS system EIIC component: VU14_18455; N-acetylgalactosamine PTS system EIID component: VU14_18460.
N-Acetyl-D-galactosamine 6-phosphate <=> D-Galactosamine 6-phosphate. N-Acetyl-D-galactosamine 6-phosphate + H2O <=> D-Galactosamine 6-phosphate + Acetate (R05168, EC 3.5.1.-). Catalysed by N-acetylgalactosamine-6-phosphate deacetylase: VU14_18470.
D-Galactosamine <=> D-Galactosamine 6-phosphate. D-Galactosamine + Protein N(pi)-phospho-L-histidine <=> D-Galactosamine 6-phosphate + Protein histidine (R08367, EC 2.7.1.-). Catalysed by N-acetylgalactosamine PTS system EIIA component: VU14_18465.
Reduced riboflavin <=> Riboflavin. Reduced riboflavin + NAD+ <=> Riboflavin + NADH + H+ (R09750, EC 1.5.1.41). Catalysed by NAD(P)H-flavin reductase: fre.
Linamarin <=> Acetone cyanohydrin. Linamarin + H2O <=> Acetone cyanohydrin + beta-D-Glucose (R10040, EC 3.2.1.21). Catalysed by beta-glucosidase: VU14_08290.
Propane-1,2-diol <=> Hydroxyacetone. Propane-1,2-diol + NAD+ <=> Hydroxyacetone + NADH + H+ (R10717, EC 1.1.1.6). Catalysed by glycerol dehydrogenase: gldA, VU14_12120.
L-Allothreonine <=> L-2-Amino-3-oxobutanoic acid. L-Allothreonine + NADP+ <=> L-2-Amino-3-oxobutanoic acid + NADPH + H+ (R10851, EC 1.1.1.381). Catalysed by 3-hydroxy acid dehydrogenase / malonic semialdehyde reductase: VU14_19980.
(S)-2-Aminobutanoate <=> 2-Oxobutanoate. (S)-2-Aminobutanoate + 2-Oxoglutarate <=> 2-Oxobutanoate + L-Glutamate (R10991, EC 2.6.1.42). Catalysed by branched-chain amino acid aminotransferase: VU14_00845.
(S)-2-Aminobutanoate <=> gamma-L-Glutamyl-L-2-aminobutyrate. ATP + L-Glutamate + (S)-2-Aminobutanoate <=> ADP + Orthophosphate + gamma-L-Glutamyl-L-2-aminobutyrate (R10993, EC 6.3.2.2). Catalysed by glutamate---cysteine ligase: VU14_18900.
gamma-L-Glutamyl-L-2-aminobutyrate <=> Ophthalmate. ATP + gamma-L-Glutamyl-L-2-aminobutyrate + Glycine <=> ADP + Orthophosphate + Ophthalmate (R10994, EC 6.3.2.3). Catalysed by glutathione synthase: VU14_06025.
(R)-Lipoate <=> Enzyme N6-(lipoyl)lysine. ATP + (R)-Lipoate + [Lipoyl-carrier protein]-L-lysine <=> Protein N6-(lipoyl)lysine + AMP + Diphosphate (R11143, EC 6.3.1.20). Catalysed by lipoate---protein ligase: lplA.
Acyl-[acyl-carrier protein] <=> Acyl phosphate. Acyl-[acyl-carrier protein] + Orthophosphate <=> Acyl phosphate + Acyl-carrier protein (R12240, EC 2.3.1.274). Catalysed by phosphate acyltransferase: VU14_11225.
(R)-Lipoate <=> Lipoylprotein. ATP + (R)-Lipoate + Glycine cleavage system H <=> Lipoylprotein + AMP + Diphosphate (R12433, EC 6.3.1.20). Catalysed by lipoate---protein ligase: lplA.
Dihydrolipoate <=> Dihydrolipoyl-AMP. ATP + Dihydrolipoate <=> Dihydrolipoyl-AMP + Diphosphate (R12434). Catalysed by lipoate---protein ligase: lplA.
Daidzin <=> Daidzein. Daidzin + H2O <=> Daidzein + beta-D-Glucose (R13051, EC 3.2.1.21). Catalysed by beta-glucosidase: VU14_08290.
Triuret <=> 1-Carboxybiuret. Triuret + H2O <=> 1-Carboxybiuret + Ammonia (R13636, EC 3.5.2.-). Catalysed by triuret hydrolase: VU14_07120.
Acyl-[acyl-carrier protein] + Malonyl-[acyl-carrier protein] <=> 3-Oxoacyl-[acyl-carrier protein] + CO2 + Acyl-carrier protein (R02768, EC 2.3.1.179, 2.3.1.41). Catalysed by 3-oxoacyl-[acyl-carrier-protein] synthase I: VU14_04735, VU14_12630; 3-oxoacyl-[acyl-carrier-protein] synthase II: VU14_04750, VU14_11250.

[Other genes on the map]
VU14_11515: cbb3-type cytochrome c oxidase subunit I [K00404; EC 7.1.1.9]
VU14_11520: peptidase S41 [K00405]
VU14_11530: cytochrome Cbb3 [K00406]
VU14_11525: cytochrome oxidase [K00407]
VU14_03475: membrane protein [K00424; EC 7.1.1.7]
VU14_14360: toxin-antitoxin system, toxin component [K00424; EC 7.1.1.7]
VU14_20665: acyl-CoA desaturase [K00507; EC 1.14.19.1]
VU14_00105: ATP F0F1 synthase subunit alpha [K02111; EC 7.1.2.2, 7.2.2.1]
VU14_00095: ATP synthase F0F1 subunit beta [K02112; EC 7.1.2.2, 7.2.2.1]
VU14_00110: ATP F0F1 synthase subunit delta [K02113]
atpC (VU14_00090): ATP synthase F0F1 subunit epsilon [K02114]
VU14_00100: ATP F0F1 synthase subunit gamma [K02115]
VU14_06955: cytochrome o ubiquinol oxidase subunit III [K02299]
nagB (VU14_14930): glucosamine-6-phosphate deaminase [K02564; EC 3.5.99.6]
VU14_21625: ADP-heptose--LPS heptosyltransferase [K02843; EC 2.4.99.24]
VU14_07000: trimethylamine N-oxide reductase cytochrome c-type subunit [K03532]
VU14_04975: molecular chaperone TorD [K03533]
VU14_07010: molecular chaperone TorD [K03533]
VU14_02250: cell division protein FtsI [K03587; EC 3.4.16.4]
VU14_10045: peptidoglycan transglycosylase [K03814; EC 2.4.99.28]
VU14_08830: NADH dehydrogenase [K03885; EC 1.6.5.9]
VU14_04040: peptidase [K05365; EC 2.4.99.28, 3.4.16.4]
VU14_05680: penicillin-sensitive transpeptidase [K05366; EC 2.4.99.28, 3.4.16.4]
VU14_14105: penicillin-binding protein [K05367; EC 2.4.99.28]
VU14_05385: penicillin-binding protein 2 [K05515; EC 3.4.16.4]
VU14_05365: D-alanyl-D-alanine carboxypeptidase [K07258; EC 3.4.16.4]
VU14_08630: D-alanyl-D-alanine carboxypeptidase [K07259; EC 3.4.16.4, 3.4.21.-]
VU14_13820: lipid carrier protein [K24843]

[Modules complete in this genome]
Valine/isoleucine biosynthesis, pyruvate => valine / 2-oxobutanoate => isoleucine (M00019)
Serine biosynthesis, glycerate-3P => serine (M00020)
Cysteine biosynthesis, serine => cysteine (M00021)
Shikimate pathway, phosphoenolpyruvate + erythrose-4P => chorismate (M00022)
Tryptophan biosynthesis, chorismate => tryptophan (M00023)
Phenylalanine biosynthesis, chorismate => phenylpyruvate => phenylalanine (M00024)
Tyrosine biosynthesis, chorismate => HPP => tyrosine (M00025)
Riboflavin biosynthesis, plants and bacteria, GTP => riboflavin/FMN/FAD (M00125)
Tetrahydrofolate biosynthesis, GTP => THF (M00126)
Fumarate reductase, prokaryotes (M00150)
Histidine biosynthesis, PRPP => histidine (M00026)
Ornithine biosynthesis, glutamate => ornithine (M00028)
Thiamine biosynthesis, prokaryotes, AIR (+ DXP/tyrosine) => TMP/TPP (M00127)
De novo purine biosynthesis, PRPP + glutamine => IMP (M00048)
Guanine ribonucleotide biosynthesis, IMP => GDP,GTP (M00050)
De novo pyrimidine biosynthesis, glutamine (+ PRPP) => UMP (M00051)
Pyrimidine ribonucleotide biosynthesis, UMP => UDP/UTP,CDP/CTP (M00052)
Cytochrome c oxidase, cbb3-type (M00156)
Deoxyribonucleotide biosynthesis, ADP/GDP/CDP/UDP => dATP/dGTP/dCTP/dUTP (M00053)
Leucine degradation, leucine => acetoacetate + acetyl-CoA (M00036)
beta-Oxidation, acyl-CoA synthesis (M00086)
KDO2-lipid A biosynthesis, Raetz pathway, LpxL-LpxM type (M00060)
CMP-KDO biosynthesis, ribulose-5P => CMP-KDO (M00063)
ADP-LDmanHep biosynthesis, sedoheptulose-7P => ADP-LDmanHep (M00064)
C1-unit interconversion, prokaryotes (M00140)
Cytochrome bd ubiquinol oxidase (M00153)
Tyrosine degradation, tyrosine => homogentisate (M00044)
Histidine degradation, histidine => N-formiminoglutamate => glutamate (M00045)
NADH:quinone oxidoreductase, prokaryotes (M00144)
Succinate dehydrogenase, prokaryotes (M00149)
Citrate cycle, first carbon oxidation, oxaloacetate => 2-oxoglutarate (M00010)
Citrate cycle, second carbon oxidation, 2-oxoglutarate => oxaloacetate (M00011)
Glyoxylate cycle (M00012)
Glycolysis, core module involving three-carbon compounds (M00002)
Gluconeogenesis, oxaloacetate => fructose-6P (M00003)
PRPP biosynthesis, ribose-5P => PRPP (M00005)
Glycolysis (Embden-Meyerhof pathway), glucose => pyruvate (M00001)
NAD biosynthesis, aspartate => quinolinate => NAD (M00115)
Menaquinone biosynthesis, chorismate (+ polyprenyl-PP) => menaquinol (M00116)
Ubiquinone biosynthesis, prokaryotes, chorismate (+ polyprenyl-PP) => ubiquinol (M00117)
Glutathione biosynthesis, glutamate => glutathione (M00118)
Pentose phosphate pathway, non-oxidative phase, fructose-6P => ribose-5P (M00007)
Citrate cycle (TCA cycle, Krebs cycle) (M00009)
Proline biosynthesis, glutamate => proline (M00015)
Lysine biosynthesis, succinyl-DAP pathway, aspartate => lysine (M00016)
Methionine biosynthesis, aspartate => homoserine => methionine (M00017)
Threonine biosynthesis, aspartate => homoserine => threonine (M00018)
Coenzyme A biosynthesis, pantothenate => CoA (M00120)
Heme biosynthesis, plants and bacteria, glutamate => heme (M00121)
Biotin biosynthesis, pimeloyl-ACP/CoA => biotin (M00123)
Pyridoxal phosphate biosynthesis, erythrose-4P => pyridoxal-P (M00124)
Assimilatory sulfate reduction, sulfate => H2S (M00176)
Glycine cleavage system (M00621)
Galactose degradation, Leloir pathway, galactose => alpha-D-glucose-1P (M00632)
Und-P-alpha-L-Ara4N biosynthesis, UDP-Glc => UDP-L-Ara4FN => Und-P-alpha-L-Ara4N (M00761)
UDP-Gal biosynthesis, Gal => UDP-Gal (M00554)
Dissimilatory nitrate reduction, nitrate => ammonia (M00530)
Isoleucine biosynthesis, threonine => 2-oxobutanoate => isoleucine (M00570)
F-type ATPase, prokaryotes and chloroplasts (M00157)
Phosphate acetyltransferase-acetate kinase pathway, acetyl-CoA => acetate (M00579)
Leucine biosynthesis, 2-oxoisovalerate => 2-oxoisocaproate (M00432)
Fatty acid biosynthesis, initiation (M00082)
Fatty acid biosynthesis, elongation (M00083)
CAM (Crassulacean acid metabolism), dark (M00168)
Pyruvate oxidation, pyruvate => acetyl-CoA (M00307)
beta-Oxidation (M00087)
Phosphatidylethanolamine (PE) biosynthesis, PA => PS => PE (M00093)
Arginine biosynthesis, ornithine => arginine (M00844)
Siroheme biosynthesis, glutamyl-tRNA => siroheme (M00846)
Glycogen degradation, glycogen => glucose-6P (M00855)
dTDP-L-Rha biosynthesis, Glc-1P => dTDP-L-Rha (M00793)
Glycogen biosynthesis, glucose-1P => glycogen/starch (M00854)
Lipoic acid biosynthesis, plants and bacteria, octanoyl-ACP => dihydrolipoyl-E2/H (M00881)
Molybdenum cofactor biosynthesis, GTP => molybdenum cofactor (M00880)
Pyrimidine deoxyribonucleotide biosynthesis, UDP => dTTP (M00938)
Proline degradation, proline => glutamate (M00970)
Guanine ribonucleotide degradation, GMP => Urate (M00959)
UDP-GlcNAc biosynthesis, prokaryotes, Fru-6P => UDP-GlcNAc (M00909)
Adenine ribonucleotide degradation, AMP => Urate (M00958)
Ubiquinone biosynthesis, O2-independent, prokaryotes, chorismate (+ polyprenyl-PP) => ubiquinol (M00989)
UDP-MurNAc biosynthesis, Fru-6P => UDP-MurNAc (M00995)
UDP-GlcA/GalA biosynthesis, UDP-Glc => UDP-GlcA => UDP-GalA (M00999)
UDP-MurNAc biosynthesis, anhMurNAc => UDP-MurNAc (M00996)
Methylcitrate cycle (M00982)
Sulfur reduction, sulfur => sulfide (M00986)
dTDP-Qui4NAc biosynthesis, Glc-1P => dTDP-Qui4NAc (M01026)

[Related pathways]
Glycolysis / Gluconeogenesis; Citrate cycle (TCA cycle); Pentose phosphate pathway; Pentose and glucuronate interconversions; Fructose and mannose metabolism; Galactose metabolism; Ascorbate and aldarate metabolism; Fatty acid biosynthesis; Fatty acid degradation; Ubiquinone and other terpenoid-quinone biosynthesis; Oxidative phosphorylation; Arginine biosynthesis; Purine metabolism; Pyrimidine metabolism; Alanine, aspartate and glutamate metabolism; Glycine, serine and threonine metabolism; Monobactam biosynthesis; Cysteine and methionine metabolism; Valine, leucine and isoleucine degradation; Valine, leucine and isoleucine biosynthesis; Lysine biosynthesis; Lysine degradation; Arginine and proline metabolism; Carbapenem biosynthesis; Histidine metabolism; Tyrosine metabolism; Phenylalanine metabolism; Benzoate degradation; Tryptophan metabolism; Phenylalanine, tyrosine and tryptophan biosynthesis; Novobiocin biosynthesis; beta-Alanine metabolism; Taurine and hypotaurine metabolism; Phosphonate and phosphinate metabolism; Selenocompound metabolism; Cyanoamino acid metabolism; D-Amino acid metabolism; Glutathione metabolism; Starch and sucrose metabolism; Other glycan degradation; Amino sugar and nucleotide sugar metabolism; Streptomycin biosynthesis; Polyketide sugar unit biosynthesis; Acarbose and validamycin biosynthesis; Lipopolysaccharide biosynthesis; O-Antigen nucleotide sugar biosynthesis; Exopolysaccharide biosynthesis; Peptidoglycan biosynthesis; Teichoic acid biosynthesis; Glycerolipid metabolism; Inositol phosphate metabolism; Glycerophospholipid metabolism; alpha-Linolenic acid metabolism; Sphingolipid metabolism; Pyruvate metabolism; Chloroalkane and chloroalkene degradation; Naphthalene degradation; Aminobenzoate degradation; Glyoxylate and dicarboxylate metabolism; Nitrotoluene degradation; Propanoate metabolism; Styrene degradation; Butanoate metabolism; C5-Branched dibasic acid metabolism; One carbon pool by folate; Methane metabolism; Carbon fixation by Calvin cycle; Other carbon fixation pathways; Thiamine metabolism; Riboflavin metabolism; Vitamin B6 metabolism; Nicotinate and nicotinamide metabolism; Pantothenate and CoA biosynthesis; Biotin metabolism; Lipoic acid metabolism; Folate biosynthesis; Porphyrin metabolism; Terpenoid backbone biosynthesis; Pinene, camphor and geraniol degradation; Nitrogen metabolism; Sulfur metabolism; Caprolactam degradation; Degradation of flavonoids; Biosynthesis of various other secondary metabolites; Biosynthesis of various plant secondary metabolites; Biosynthesis of unsaturated fatty acids; Biosynthesis of siderophore group nonribosomal peptides
